A KEGG organism pathway
Organism: Streptomyces sp. S8 (Prokaryotes > Bacteria > Actinomycetota > Streptomyces)
The steps and any description are KEGG's general ones. This genome's genes are matched to them by orthology.
Only part of this genome's gene assignments is listed here.

Reactions:
  5'-Phosphoribosyl-N-formylglycinamide => 2-(Formamido)-N1-(5'-phosphoribosyl)acetamidine. ATP + 5'-Phosphoribosyl-N-formylglycinamide + L-Glutamine + H2O <=> ADP + Orthophosphate + 2-(Formamido)-N1-(5'-phosphoribosyl)acetamidine + L-Glutamate (R04463, EC 6.3.5.3). Catalysed by phosphoribosylformylglycinamidine synthase subunit PurQ / glutaminase: A6E92_14690.
  1-(5'-Phosphoribosyl)-5-amino-4-imidazolecarboxamide => 1-(5'-Phosphoribosyl)-5-formamido-4-imidazolecarboxamide. 10-Formyltetrahydrofolate + 1-(5'-Phosphoribosyl)-5-amino-4-imidazolecarboxamide <=> Tetrahydrofolate + 1-(5'-Phosphoribosyl)-5-formamido-4-imidazolecarboxamide (R04560, EC 2.1.2.3). Catalysed by phosphoribosylaminoimidazolecarboxamide formyltransferase / IMP cyclohydrolase: purH (A6E92_11180).
  1-(5'-Phosphoribosyl)-5-formamido-4-imidazolecarboxamide <=> IMP. IMP + H2O <=> 1-(5'-Phosphoribosyl)-5-formamido-4-imidazolecarboxamide (R01127, EC 3.5.4.10). Catalysed by phosphoribosylaminoimidazolecarboxamide formyltransferase / IMP cyclohydrolase: purH.
  Allantoate <=> Urea. Allantoate + H2O <=> (S)-Ureidoglycolate + Urea (R02422, EC 3.5.3.4). Catalysed by allantoicase: A6E92_21735.
  Xanthosine 5'-phosphate => GMP. ATP + Xanthosine 5'-phosphate + Ammonia <=> AMP + Diphosphate + GMP (R01230, EC 6.3.5.2). Catalysed by GMP synthase (glutamine-hydrolysing): guaA (A6E92_11320).
  Xanthosine 5'-phosphate => GMP. ATP + Xanthosine 5'-phosphate + L-Glutamine + H2O <=> AMP + Diphosphate + GMP + L-Glutamate (R01231, EC 6.3.5.2). Catalysed by GMP synthase (glutamine-hydrolysing): guaA.
  Urea => HCO3- + Ammonia. Urea + 2 H2O <=> HCO3- + 2 Ammonia (R13420, EC 3.5.1.5). Catalysed by urease subunit alpha: ureC (A6E92_02420), ureC (A6E92_28685).
  3',5'-Cyclic AMP => AMP. 3',5'-Cyclic AMP + H2O <=> AMP (R00191, EC 3.1.4.53). Catalysed by 3',5'-cyclic-AMP phosphodiesterase: A6E92_12430.

This pathway is Purine metabolism - Streptomyces sp. S8.
KEGG pathway strx00230
Class: Metabolism > Nucleotide metabolism

Modules complete in this genome:
  De novo purine biosynthesis, PRPP + glutamine => IMP (M00048)
  Purine degradation, xanthine => urea (M00546)
